beta-Alanine metabolism in Acetobacter pasteurianus IFO 3283-32
Subsystem of Path2Models BMID000000141769, a genome-scale metabolic model of Acetobacter pasteurianus IFO 3283-32. It holds 9 reactions and 7 genes.
The model assigns no subsystems; reactions are grouped by the KEGG pathway of their KEGG reaction, so a group may be only a fragment of its pathway. Arrows are two-way because the pipeline did not curate directions.

1. 5,6-Dihydrouracil amidohydrolase, EC 3.5.2.2
   H2O + 5,6-dihydrouracil <-> H(+) + N-carbamoyl-beta-alaninate  (intracellular)
   Genes: APA32_21680

2. 4-aminobutanal:NAD+ 1-oxidoreductase, EC 1.2.1.-, 1.2.1.19, 1.2.1.3
   H2O + 4-ammoniobutanal + NAD(+) <-> 2 H(+) + NADH(2-) + 4-aminobutanoate  (intracellular)
   Genes: APA32_22210

3. 3-Oxopropanoate:NAD+ oxidoreductase (decarboxylating, CoA-acetylating), EC 1.2.1.-, 1.2.1.18, 1.2.1.27
   CoA + 3-oxopropanoate + NAD(+) <-> NADH(2-) + CO(2) + acetyl-CoA(4-)  (intracellular)
   Genes: APA32_13920

4. 3-Oxopropanoate:NADP+ oxidoreductase (decarboxylating, CoA-acetylating), EC 1.2.1.-, 1.2.1.18
   CO(2) + acetyl-CoA(4-) + NADPH <-> CoA + 3-oxopropanoate + NADP(+)  (intracellular)
   Genes: APA32_13920

5. L-Alanine:3-oxopropanoate aminotransferase, EC 2.6.1.18
   3-oxopropanoate + L-alanine zwitterion <-> beta-alanine zwitterion + pyruvate  (intracellular)
   Genes: APA32_21580

6. (R)-Pantoate:beta-alanine ligase (AMP-forming), EC 6.3.2.1
   H(+) + diphosphate(3-) + AMP + (R)-pantothenate <-> beta-alanine zwitterion + ATP + (R)-pantoate  (intracellular)
   Genes: APA32_19480

7. beta-alanine:2-oxoglutarate aminotransferase, EC 2.6.1.19, 2.6.1.55
   3-oxopropanoate + L-glutamate <-> beta-alanine zwitterion + 2-oxoglutarate  (intracellular)
   Genes: APA32_21580

8. S-adenosylmethioninamine:spermidine 3-aminopropyltransferase, EC 2.5.1.16, 2.5.1.22
   H(+) + 5'-S-methyl-5'-thioadenosine + spermine(4+) <-> spermidine(3+) + S-adenosylmethioninaminium  (intracellular)
   Genes: APA32_24250

9. 3-Hydroxypropionyl-CoA hydro-lyase, EC 4.2.1.116, 4.2.1.17
   H2O + acryloyl-CoA(4-) <-> 3-hydroxypropanoyl-CoA(4-)  (intracellular)
   Genes: APA32_22590

Genes: APA32_21680, APA32_22210, APA32_24250, APA32_22590, APA32_13920, APA32_21580, APA32_19480